One subsystem of KBase model GCF_000007005.1, a genome-scale metabolic model of Saccharolobus solfataricus P2: 44 reactions and 24 genes.
The model file names no subsystems; reactions are grouped by the subsystem or pathway that their identifiers have in BiGG, VMH, KEGG or MetaCyc, so a group may be only a fragment of its pathway.

1. 1-(5-Phospho-D-ribosyl)-5-amino-4-imidazolecarboxylate carboxy-lyase, EC 4.1.1.21
   H+ + 5'-Phosphoribosyl-4-carboxy-5-aminoimidazole => CO2 + AIR  (cytosol)
   Genes: (purE [SSO_RS05285] and purK [SSO_RS05290]) or purK [SSO_RS05290] or purE [SSO_RS05285]

2. 2-(Formamido)-N1-(5-phosphoribosyl)acetamidine cyclo-ligase (ADP-forming), EC 6.3.3.1
   ATP + 5'-Phosphoribosylformylglycinamidine <=> ADP + Phosphate + H+ + AIR  (cytosol)
   Genes: purM [SSO_RS03200]

3. 2'-Deoxyguanosine 5'-monophosphate phosphohydrolase, EC 3.1.3.5
   H2O + dGMP => Phosphate + Deoxyguanosine  (cytosol)
   Genes: SSO_RS06735

4. Deoxyguanosine:orthophosphate ribosyltransferase, EC 2.4.2.1, 2.4.2.4
   Phosphate + Deoxyguanosine <=> Guanine + deoxyribose-1-phosphate  (cytosol)
   Genes: SSO_RS13115

5. guanosine:phosphate alpha-D-ribosyltransferase, EC 2.4.2.1, 2.4.2.15
   Phosphate + Guanosine <=> Guanine + Ribose 1-phosphate  (cytosol)
   Genes: SSO_RS13115

6. GMP:diphosphate 5-phospho-alpha-D-ribosyltransferase, EC 2.4.2.22, 2.4.2.7, 2.4.2.8
   PRPP + Guanine => PPi + H+ + GMP  (cytosol)
   Genes: SSO_RS11390 and SSO_RS11770

7. Guanosine 5'-monophosphate phosphohydrolase, EC 3.1.3.5
   H2O + GMP => Phosphate + Guanosine  (cytosol)
   Genes: SSO_RS06735

8. Guanosine ribohydrolase, EC 3.2.2.1, 3.2.2.8
   H2O + Guanosine <=> D-Ribose + Guanine  (cytosol)
   Genes: SSO_RS10950 and SSO_RS02520

9. Adenosine ribohydrolase, EC 3.2.2.1, 3.2.2.7, 3.2.2.8
   H2O + Adenosine <=> D-Ribose + Adenine  (cytosol)
   Genes: SSO_RS10950 and SSO_RS02520

10. Xanthosine ribohydrolase, EC 3.2.2.1, 3.2.2.8
   H2O + Xanthosine <=> D-Ribose + XAN  (cytosol)
   Genes: SSO_RS10950 and SSO_RS02520

11. Inosine ribohydrolase, EC 3.2.2.1, 3.2.2.2, 3.2.2.8
   H2O + Inosine <=> D-Ribose + HYXN  (cytosol)
   Genes: SSO_RS10950 and SSO_RS02520

12. inosine:phosphate alpha-D-ribosyltransferase, EC 2.4.2.1, 2.4.2.15
   Phosphate + Inosine <=> HYXN + Ribose 1-phosphate  (cytosol)
   Genes: SSO_RS13115

13. Deoxyinosine:orthophosphate ribosyltransferase, EC 2.4.2.1, 2.4.2.4
   Phosphate + Deoxyinosine <=> HYXN + deoxyribose-1-phosphate  (cytosol)
   Genes: SSO_RS13115

14. Hypoxanthine:oxygen oxidoreductase, EC 1.17.3.2
   H2O + O2 + HYXN => H2O2 + XAN  (cytosol)

15. XMP:pyrophosphate phosphoribosyltransferase, EC 2.4.2.22, 2.4.2.8
   PRPP + XAN => PPi + H+ + XMP  (cytosol)
   Genes: SSO_RS11390 and SSO_RS11770

16. Xanthosine 5'-phosphate phosphohydrolase, EC 3.1.3.5
   H2O + XMP => Phosphate + Xanthosine  (cytosol)
   Genes: SSO_RS06735

17. Xanthosine:orthophosphate ribosyltransferase, EC 2.4.2.-, 2.4.2.1
   Phosphate + Xanthosine <=> XAN + Ribose 1-phosphate  (cytosol)
   Genes: SSO_RS13115

18. Adenosine:phosphate alpha-D-ribosyltransferase, EC 2.4.2.1
   Phosphate + Adenosine <=> Adenine + Ribose 1-phosphate  (cytosol)
   Genes: SSO_RS13115

19. Deoxyadenosine:orthophosphate ribosyltransferase, EC 2.4.2.1
   Phosphate + Deoxyadenosine <=> Adenine + deoxyribose-1-phosphate  (cytosol)
   Genes: SSO_RS13115

20. Xanthosine-5'-phosphate:ammonia ligase (AMP-forming), EC 6.3.4.1, 6.3.5.2
   ATP + NH3 + XMP => PPi + AMP + 3 H+ + GMP  (cytosol)

21. ATP:GMP phosphotransferase, EC 2.7.4.8
   ATP + H+ + GMP => ADP + GDP  (cytosol)

22. dGTP triphosphohydrolase, EC 3.1.5.1
   Deoxyguanosine + Triphosphate => H2O + dGTP  (cytosol)

23. ATP:dGDP phosphotransferase, EC 2.7.4.6
   ATP + dGDP <=> ADP + dGTP  (cytosol)
   Genes: ndk [SSO_RS01145]

24. rxn04457
   5-Hydroxy-2-oxo-4-ureido-2,5-dihydro-1H-imidazole-5-carboxylate => CO2 + (R)-Allantoin  (cytosol)

25. 5-phosphoribosylamine:diphosphate phospho-alpha-D-ribosyltransferase (glutamate-amidating), EC 2.4.2.14
   H2O + L-Glutamine + PRPP => PPi + L-Glutamate + H+ + 5-Phosphoribosylamine  (cytosol)
   Genes: purF [SSO_RS03185] and SSO_RS03190

26. 5-Phospho-D-ribosylamine:glycine ligase (ADP-forming), EC 6.3.4.13
   ATP + Glycine + 5-Phosphoribosylamine => ADP + Phosphate + H+ + GAR  (cytosol)
   Genes: purD [SSO_RS03195]

27. ATP:GDP phosphotransferase, EC 2.7.4.6
   ATP + GDP <=> ADP + GTP  (cytosol)
   Genes: ndk [SSO_RS01145]

28. Adenosine 5'-monophosphate phosphohydrolase, EC 3.1.3.5
   H2O + AMP => Phosphate + Adenosine  (cytosol)
   Genes: SSO_RS06735

29. IMP:L-aspartate ligase (GDP-forming), EC 6.3.4.4
   GTP + L-Aspartate + IMP => Phosphate + GDP + 2 H+ + Adenylosuccinate  (cytosol)
   Genes: SSO_RS01205

30. N6-(1,2-dicarboxyethyl)AMP AMP-lyase (fumarate-forming), EC 4.3.2.2
   Adenylosuccinate <=> AMP + Fumarate  (cytosol)
   Genes: purB [SSO_RS01190]

31. 1-(5'-Phosphoribosyl)-5-amino-4-(N-succinocarboxamide)-imidazole AMP-lyase, EC 4.3.2.2
   SAICAR <=> H+ + Fumarate + AICAR  (cytosol)
   Genes: purB [SSO_RS01190]

32. 5-formaminoimidazole-4-carboxamide-1-beta-D-ribofuranosyl 5'-monophosphate synthetase, EC 6.3.4.-, 6.3.4.23
   ATP + Formate + AICAR => ADP + Phosphate + FAICAR  (cytosol)

33. IMP 1,2-hydrolase (decyclizing), EC 2.1.2.3, 3.5.4.10
   H2O + IMP <=> FAICAR  (cytosol)
   Genes: SSO_RS01195

34. Inosine 5'-monophosphate phosphohydrolase, EC 3.1.3.5, 3.1.3.99
   H2O + IMP => Phosphate + Inosine  (cytosol)
   Genes: SSO_RS06735

35. 1-(5-Phosphoribosyl)-5-amino-4-carboxyimidazole:L-aspartate ligase (ADP-forming), EC 6.3.2.6
   ATP + L-Aspartate + 5'-Phosphoribosyl-4-carboxy-5-aminoimidazole => ADP + Phosphate + H+ + SAICAR  (cytosol)
   Genes: purC [SSO_RS03165]

36. ATP:IDP phosphotransferase, EC 2.7.4.6
   ATP + IDP <=> ADP + ITP  (cytosol)
   Genes: ndk [SSO_RS01145]

37. ADPribose ribophosphohydrolase, EC 3.6.1.-, 3.6.1.13, 3.6.1.21
   H2O + ADPribose => AMP + 2 H+ + ribose-5-phosphate  (cytosol)
   Genes: SSO_RS10580 and SSO_RS11120

38. ATP:sulfate adenylyltransferase, EC 2.7.7.4
   ATP + Sulfate <=> PPi + APS  (cytosol)
   Genes: sat [SSO_RS14140]

39. ATP diphosphate-lyase (cyclizing; 3',5'-cyclic-AMP-forming), EC 4.6.1.1
   ATP => PPi + H+ + cAMP  (cytosol)
   Genes: cyaB [SSO_RS01250] or cyaB [SSO_RS01250]

40. 5'-Phosphoribosylformylglycinamide:L-glutamine amido-ligase (ADP-forming), EC 6.3.5.3
   H2O + ATP + L-Glutamine + N-Formyl-GAR => ADP + Phosphate + L-Glutamate + H+ + 5'-Phosphoribosylformylglycinamidine  (cytosol)
   Genes: purQ [SSO_RS03175] and purL [SSO_RS03180] and purS [SSO_RS03170]

41. 2'-Deoxyadenosine 5'-monophosphate phosphohydrolase, EC 3.1.3.5
   H2O + dAMP => Phosphate + Deoxyadenosine  (cytosol)
   Genes: SSO_RS06735

42. ATP:dADP phosphotransferase, EC 2.7.4.6
   ATP + dADP <=> ADP + dATP  (cytosol)
   Genes: ndk [SSO_RS01145]

43. 2'-Deoxyguanosine 5'-triphosphate:oxydized-thioredoxin 2'-oxidoreductase, EC 1.17.4.2
   GTP + trdrd => H2O + dGTP + trdox  (cytosol)

44. 2'-Deoxyadenosine 5'-triphosphate:oxydized-thioredoxin 2'-oxidoreductase, EC 1.17.4.2
   ATP + trdrd => H2O + dATP + trdox  (cytosol)

Genes: SSO_RS13115, purB, SSO_RS06735, purE, purK, SSO_RS10950, SSO_RS02520, purF, SSO_RS03190, ndk, SSO_RS01205, SSO_RS11390, SSO_RS11770, purC, SSO_RS01195, SSO_RS10580, SSO_RS11120, purD, sat, cyaB, purM, purQ, purL, purS

Subsystem: Purine metabolism